AGORA2 Campylobacter coli RM2228: Pentose and glucuronate interconversions
Organism: Campylobacter coli RM2228
8 reactions and 10 genes.

- D-ribulose 5-phosphate(2-) ⇌ D-Arabinose 5-phosphate in the cytosol. arabinose-5-phosphate isomerase (EC 5.3.1.13), encoded by CCO_RS06805.
- D-Altronate → 2-Dehydro-3-deoxy-D-gluconate + Water in the cytosol. altronate hydrolase (EC 4.2.1.7), encoded by FOC43_RS05015 [WP_002779463.1] or FOC43_RS05020 [WP_002779462.1].
- 2-Dehydro-3-deoxy-D-gluconate + ATP → 2-Dehydro-3-deoxy-D-gluconate 6-phosphate + ADP + proton in the cytosol. 2-dehydro-3-deoxygluconokinase (EC 2.7.1.178, 2.7.1.45), encoded by CCO_RS03500.
- D-ribose ⇌ D-ribulose in the cytosol. D ribose aldose ketose isomerase, encoded by CCO_RS04535.
- gamma-D-Galactonolactone + Water ⇌ D-Galactonate + proton in the cytosol. D-Galactono-1,4-lactone hydroxyacylhydrolase, encoded by pth [WP_002778160.1].
- ATP + D-Galacturonate ⇌ ADP + D-Galacturonate 1-phosphate in the cytosol. ATP:D-galacturonate 1-phosphotransferase, encoded by WP_002787834.1.
- L-Ribulose 5-phosphate ⇌ L-Xylulose 5-phosphate in the cytosol. L-ribulose-5-phosphate 3-epimerase (EC 5.1.3.22, 5.-.-.-), encoded by 306254.7.962_38.peg.
- aldehydo-D-xylose ⇌ D-xylulose in the cytosol. xylose isomerase (EC 5.3.1.5), encoded by WP_002779505.1 or CCO_RS08245.